Reactions with no subsystem in Bradyrhizobium sp. (strain BTAi1 / ATCC BAA-1182) (part 6 of 9)
Subsystem of Path2Models BMID000000141758, a genome-scale metabolic model of Bradyrhizobium sp. (strain BTAi1 / ATCC BAA-1182). It holds 1028 reactions and 1212 genes.

543. MNXR23878_i, EC 1.1.1.100
   H(+) + NADPH + a 3-oxo-myristoyl-[acp] <-> NADP(+) + an (3R)-3-hydroxymyristoyl-[acp]  (intracellular)

544. MNXR38095_i, EC 2.3.1.129
   UDP-N-acetyl-alpha-D-glucosamine(2-) + an (3R)-3-hydroxymyristoyl-[acp] <-> UDP-3-O-[(3R)-3-hydroxytetradecanoyl]-N-acetyl-alpha-D-glucosamine + holo-[acyl-carrier protein]  (intracellular)
   Genes: MetaCyc_GJBR_4300_MONOMER

545. MNXR64033_i, EC 2.3.1.41
   a cis-delta7-C26:1-[acp] + a malonyl-[acp] <-> a cis-delta9-3-oxo-C28:1-[acp] + CO(2) + holo-[acyl-carrier protein]  (intracellular)
   Genes: MetaCyc_GJBR_65_MONOMER or MetaCyc_GJBR_3352_MONOMER or MetaCyc_GJBR_3353_MONOMER or MetaCyc_GJBR_3644_MONOMER or MetaCyc_GJBR_4427_MONOMER

546. MNXR64035_i, EC 1.1.1.100
   H(+) + a cis-delta9-3-oxo-C28:1-[acp] + NADPH <-> a cis-delta9-3-hydroxyC28:1-[acp] + NADP(+)  (intracellular)

547. MNXR64079_i, EC 1.1.1.100
   H(+) + a cis,cis-delta17,29-3-oxo-C48:2-[acp] + NADPH <-> a cis,cis-delta17,29-3-hydroxyC48:2-[acp] + NADP(+)  (intracellular)
   Genes: MetaCyc_GJBR_218_MONOMER or MetaCyc_GJBR_266_MONOMER or MetaCyc_GJBR_845_MONOMER or MetaCyc_GJBR_903_MONOMER or MetaCyc_GJBR_1109_MONOMER or MetaCyc_GJBR_1127_MONOMER or MetaCyc_GJBR_1164_MONOMER or MetaCyc_GJBR_1166_MONOMER or MetaCyc_GJBR_1532_MONOMER or MetaCyc_GJBR_2023_MONOMER or MetaCyc_GJBR_3081_MONOMER or MetaCyc_GJBR_3382_MONOMER or MetaCyc_GJBR_3383_MONOMER or MetaCyc_GJBR_3415_MONOMER or MetaCyc_GJBR_3642_MONOMER or MetaCyc_GJBR_4468_MONOMER or MetaCyc_GJBR_4789_MONOMER or MetaCyc_GJBR_4828_MONOMER or MetaCyc_GJBR_6398_MONOMER or MetaCyc_GJBR_6611_MONOMER or MetaCyc_GJBR_6681_MONOMER or MetaCyc_GJBR_6682_MONOMER or MetaCyc_GJBR_6847_MONOMER or MetaCyc_GJBR_7303_MONOMER or MetaCyc_GJBR_7445_MONOMER

548. MNXR21506_i, EC 1.1.1.100
   H(+) + a 3-oxo-glutaryl-[acp] methyl ester + NADPH <-> a 3R-hydroxyglutaryl-[acp] methyl ester + NADP(+)  (intracellular)

549. MNXR21507_i, EC 4.2.1.59
   a 3R-hydroxyglutaryl-[acp] methyl ester <-> an enoylglutaryl-[acp] methyl ester + H2O  (intracellular)

550. MNXR23888_i, EC 1.1.1.100
   H(+) + a 3-oxo-petroslinoyl-[acp] + NADPH <-> a (R)-3-hydroxypetroselinoyl-[acp] + NADP(+)  (intracellular)

551. MNXR23889_i, EC 4.2.1.-
   a petrosel-2-enoyl-[acp] + H2O <-> a (R)-3-hydroxypetroselinoyl-[acp]  (intracellular)

552. MNXR64039_i, EC 1.1.1.100
   H(+) + a cis-delta13-3-oxo-C32:1-[acp] + NADPH <-> a cis-delta13-3-hydroxyC32:1-[acp] + NADP(+)  (intracellular)

553. MNXR64051_i, EC 1.1.1.100
   H(+) + a cis-delta15-3-oxo-C34:1-[acp] + NADPH <-> a cis-delta15-3-hydroxyC34:1-[acp] + NADP(+)  (intracellular)

554. MNXR64059_i, EC 1.1.1.100
   H(+) + a cis,cis-delta19,37-3-oxo-C56:2-[acp] + NADPH <-> a cis,cis-delta19,37-3-hydroxy-C56:2-[acp] + NADP(+)  (intracellular)
   Genes: MetaCyc_GJBR_218_MONOMER or MetaCyc_GJBR_266_MONOMER or MetaCyc_GJBR_845_MONOMER or MetaCyc_GJBR_903_MONOMER or MetaCyc_GJBR_1109_MONOMER or MetaCyc_GJBR_1127_MONOMER or MetaCyc_GJBR_1164_MONOMER or MetaCyc_GJBR_1166_MONOMER or MetaCyc_GJBR_1532_MONOMER or MetaCyc_GJBR_2023_MONOMER or MetaCyc_GJBR_3081_MONOMER or MetaCyc_GJBR_3382_MONOMER or MetaCyc_GJBR_3383_MONOMER or MetaCyc_GJBR_3415_MONOMER or MetaCyc_GJBR_3642_MONOMER or MetaCyc_GJBR_4468_MONOMER or MetaCyc_GJBR_4789_MONOMER or MetaCyc_GJBR_4828_MONOMER or MetaCyc_GJBR_6398_MONOMER or MetaCyc_GJBR_6611_MONOMER or MetaCyc_GJBR_6681_MONOMER or MetaCyc_GJBR_6682_MONOMER or MetaCyc_GJBR_6847_MONOMER or MetaCyc_GJBR_7303_MONOMER or MetaCyc_GJBR_7445_MONOMER

555. MNXR64065_i, EC 1.1.1.100
   H(+) + a cis,cis-delta15,27-3-oxo-C46:2-[acp] + NADPH <-> a cis,cis-delta15,27-3-hydroxyC46:2-[acp] + NADP(+)  (intracellular)
   Genes: MetaCyc_GJBR_218_MONOMER or MetaCyc_GJBR_266_MONOMER or MetaCyc_GJBR_845_MONOMER or MetaCyc_GJBR_903_MONOMER or MetaCyc_GJBR_1109_MONOMER or MetaCyc_GJBR_1127_MONOMER or MetaCyc_GJBR_1164_MONOMER or MetaCyc_GJBR_1166_MONOMER or MetaCyc_GJBR_1532_MONOMER or MetaCyc_GJBR_2023_MONOMER or MetaCyc_GJBR_3081_MONOMER or MetaCyc_GJBR_3382_MONOMER or MetaCyc_GJBR_3383_MONOMER or MetaCyc_GJBR_3415_MONOMER or MetaCyc_GJBR_3642_MONOMER or MetaCyc_GJBR_4468_MONOMER or MetaCyc_GJBR_4789_MONOMER or MetaCyc_GJBR_4828_MONOMER or MetaCyc_GJBR_6398_MONOMER or MetaCyc_GJBR_6611_MONOMER or MetaCyc_GJBR_6681_MONOMER or MetaCyc_GJBR_6682_MONOMER or MetaCyc_GJBR_6847_MONOMER or MetaCyc_GJBR_7303_MONOMER or MetaCyc_GJBR_7445_MONOMER

556. MNXR64073_i, EC 1.1.1.100
   H(+) + a cis,cis-delta9,27-3-oxo-C46:2-[acp] + NADPH <-> a cis,cis-delta9,27-3-hydroxyC46:2-[acp] + NADP(+)  (intracellular)
   Genes: MetaCyc_GJBR_218_MONOMER or MetaCyc_GJBR_266_MONOMER or MetaCyc_GJBR_845_MONOMER or MetaCyc_GJBR_903_MONOMER or MetaCyc_GJBR_1109_MONOMER or MetaCyc_GJBR_1127_MONOMER or MetaCyc_GJBR_1164_MONOMER or MetaCyc_GJBR_1166_MONOMER or MetaCyc_GJBR_1532_MONOMER or MetaCyc_GJBR_2023_MONOMER or MetaCyc_GJBR_3081_MONOMER or MetaCyc_GJBR_3382_MONOMER or MetaCyc_GJBR_3383_MONOMER or MetaCyc_GJBR_3415_MONOMER or MetaCyc_GJBR_3642_MONOMER or MetaCyc_GJBR_4468_MONOMER or MetaCyc_GJBR_4789_MONOMER or MetaCyc_GJBR_4828_MONOMER or MetaCyc_GJBR_6398_MONOMER or MetaCyc_GJBR_6611_MONOMER or MetaCyc_GJBR_6681_MONOMER or MetaCyc_GJBR_6682_MONOMER or MetaCyc_GJBR_6847_MONOMER or MetaCyc_GJBR_7303_MONOMER or MetaCyc_GJBR_7445_MONOMER

557. MNXR64052_i, EC 1.1.1.100
   H(+) + a cis-delta7-3-oxo-C26:1-[acp] + NADPH <-> a cis-delta7-3-hydroxyC26:1-[acp] + NADP(+)  (intracellular)

558. MNXR64011_i, EC 1.1.1.100
   H(+) + a cis,cis-delta13,31-3-oxo-C50:2-[acp] + NADPH <-> a cis,cis-delta13,31-3-hydroxy C50:2-[acp] + NADP(+)  (intracellular)
   Genes: MetaCyc_GJBR_218_MONOMER or MetaCyc_GJBR_266_MONOMER or MetaCyc_GJBR_845_MONOMER or MetaCyc_GJBR_903_MONOMER or MetaCyc_GJBR_1109_MONOMER or MetaCyc_GJBR_1127_MONOMER or MetaCyc_GJBR_1164_MONOMER or MetaCyc_GJBR_1166_MONOMER or MetaCyc_GJBR_1532_MONOMER or MetaCyc_GJBR_2023_MONOMER or MetaCyc_GJBR_3081_MONOMER or MetaCyc_GJBR_3382_MONOMER or MetaCyc_GJBR_3383_MONOMER or MetaCyc_GJBR_3415_MONOMER or MetaCyc_GJBR_3642_MONOMER or MetaCyc_GJBR_4468_MONOMER or MetaCyc_GJBR_4789_MONOMER or MetaCyc_GJBR_4828_MONOMER or MetaCyc_GJBR_6398_MONOMER or MetaCyc_GJBR_6611_MONOMER or MetaCyc_GJBR_6681_MONOMER or MetaCyc_GJBR_6682_MONOMER or MetaCyc_GJBR_6847_MONOMER or MetaCyc_GJBR_7303_MONOMER or MetaCyc_GJBR_7445_MONOMER

559. MNXR23868_i, EC 1.1.1.100
   H(+) + NADPH + a 3-oxo-octanoyl-[acp] <-> a (R)-3-hydroxyoctanoyl-[acp] + NADP(+)  (intracellular)

560. MNXR20007_i, EC 4.2.1.59
   H2O + a trans oct-2-enoyl-[acp] <-> a (R)-3-hydroxyoctanoyl-[acp]  (intracellular)

561. MNXR64037_i, EC 1.1.1.100
   H(+) + a cis,cis-delta9,21-3-oxo-C40:2-[acp] + NADPH <-> a cis,cis-delta9,21-3-hydroxyC40:2-[acp] + NADP(+)  (intracellular)
   Genes: MetaCyc_GJBR_218_MONOMER or MetaCyc_GJBR_266_MONOMER or MetaCyc_GJBR_845_MONOMER or MetaCyc_GJBR_903_MONOMER or MetaCyc_GJBR_1109_MONOMER or MetaCyc_GJBR_1127_MONOMER or MetaCyc_GJBR_1164_MONOMER or MetaCyc_GJBR_1166_MONOMER or MetaCyc_GJBR_1532_MONOMER or MetaCyc_GJBR_2023_MONOMER or MetaCyc_GJBR_3081_MONOMER or MetaCyc_GJBR_3382_MONOMER or MetaCyc_GJBR_3383_MONOMER or MetaCyc_GJBR_3415_MONOMER or MetaCyc_GJBR_3642_MONOMER or MetaCyc_GJBR_4468_MONOMER or MetaCyc_GJBR_4789_MONOMER or MetaCyc_GJBR_4828_MONOMER or MetaCyc_GJBR_6398_MONOMER or MetaCyc_GJBR_6611_MONOMER or MetaCyc_GJBR_6681_MONOMER or MetaCyc_GJBR_6682_MONOMER or MetaCyc_GJBR_6847_MONOMER or MetaCyc_GJBR_7303_MONOMER or MetaCyc_GJBR_7445_MONOMER

562. MNXR64025_i, EC 1.1.1.100
   H(+) + a cis,cis-delta17,35-3-oxo-C54:2-[acp] + NADPH <-> a cis,cis-delta17,35-3-hydroxyC54:2-[acp] + NADP(+)  (intracellular)
   Genes: MetaCyc_GJBR_218_MONOMER or MetaCyc_GJBR_266_MONOMER or MetaCyc_GJBR_845_MONOMER or MetaCyc_GJBR_903_MONOMER or MetaCyc_GJBR_1109_MONOMER or MetaCyc_GJBR_1127_MONOMER or MetaCyc_GJBR_1164_MONOMER or MetaCyc_GJBR_1166_MONOMER or MetaCyc_GJBR_1532_MONOMER or MetaCyc_GJBR_2023_MONOMER or MetaCyc_GJBR_3081_MONOMER or MetaCyc_GJBR_3382_MONOMER or MetaCyc_GJBR_3383_MONOMER or MetaCyc_GJBR_3415_MONOMER or MetaCyc_GJBR_3642_MONOMER or MetaCyc_GJBR_4468_MONOMER or MetaCyc_GJBR_4789_MONOMER or MetaCyc_GJBR_4828_MONOMER or MetaCyc_GJBR_6398_MONOMER or MetaCyc_GJBR_6611_MONOMER or MetaCyc_GJBR_6681_MONOMER or MetaCyc_GJBR_6682_MONOMER or MetaCyc_GJBR_6847_MONOMER or MetaCyc_GJBR_7303_MONOMER or MetaCyc_GJBR_7445_MONOMER

563. MNXR64058_i, EC 1.1.1.100
   H(+) + a cis,cis-delta5,17-3-oxo-C36:2-[acp] + NADPH <-> a cis,cis-delta5,17-3-hydroxyC36:2[acp] + NADP(+)  (intracellular)
   Genes: MetaCyc_GJBR_218_MONOMER or MetaCyc_GJBR_266_MONOMER or MetaCyc_GJBR_845_MONOMER or MetaCyc_GJBR_903_MONOMER or MetaCyc_GJBR_1109_MONOMER or MetaCyc_GJBR_1127_MONOMER or MetaCyc_GJBR_1164_MONOMER or MetaCyc_GJBR_1166_MONOMER or MetaCyc_GJBR_1532_MONOMER or MetaCyc_GJBR_2023_MONOMER or MetaCyc_GJBR_3081_MONOMER or MetaCyc_GJBR_3382_MONOMER or MetaCyc_GJBR_3383_MONOMER or MetaCyc_GJBR_3415_MONOMER or MetaCyc_GJBR_3642_MONOMER or MetaCyc_GJBR_4468_MONOMER or MetaCyc_GJBR_4789_MONOMER or MetaCyc_GJBR_4828_MONOMER or MetaCyc_GJBR_6398_MONOMER or MetaCyc_GJBR_6611_MONOMER or MetaCyc_GJBR_6681_MONOMER or MetaCyc_GJBR_6682_MONOMER or MetaCyc_GJBR_6847_MONOMER or MetaCyc_GJBR_7303_MONOMER or MetaCyc_GJBR_7445_MONOMER

564. MNXR64075_i, EC 1.1.1.100
   H(+) + a cis,cis-delta11,23-3-oxo-C42:2-[acp] + NADPH <-> a cis,cis-delta11,23-3-hydroxyC42:2-[acp] + NADP(+)  (intracellular)
   Genes: MetaCyc_GJBR_218_MONOMER or MetaCyc_GJBR_266_MONOMER or MetaCyc_GJBR_845_MONOMER or MetaCyc_GJBR_903_MONOMER or MetaCyc_GJBR_1109_MONOMER or MetaCyc_GJBR_1127_MONOMER or MetaCyc_GJBR_1164_MONOMER or MetaCyc_GJBR_1166_MONOMER or MetaCyc_GJBR_1532_MONOMER or MetaCyc_GJBR_2023_MONOMER or MetaCyc_GJBR_3081_MONOMER or MetaCyc_GJBR_3382_MONOMER or MetaCyc_GJBR_3383_MONOMER or MetaCyc_GJBR_3415_MONOMER or MetaCyc_GJBR_3642_MONOMER or MetaCyc_GJBR_4468_MONOMER or MetaCyc_GJBR_4789_MONOMER or MetaCyc_GJBR_4828_MONOMER or MetaCyc_GJBR_6398_MONOMER or MetaCyc_GJBR_6611_MONOMER or MetaCyc_GJBR_6681_MONOMER or MetaCyc_GJBR_6682_MONOMER or MetaCyc_GJBR_6847_MONOMER or MetaCyc_GJBR_7303_MONOMER or MetaCyc_GJBR_7445_MONOMER

565. MNXR32099_i, EC 1.3.1.54
   H(+) + NADPH + precorrin-6A <-> NADP(+) + precorrin-6B  (intracellular)
   Genes: MetaCyc_GJBR_2995_MONOMER

566. magnesium-protoporphyrin IX monomethyl ester (oxidative) cyclase, EC 1.14.13.81
   5 H2O + 3 NADP(+) + divinyl protochlorophyllide a <-> 3 H(+) + 3 dioxygen + 3 NADPH + magnesium-protoporphyrin IX 13-monomethyl ester  (intracellular)
   Genes: MetaCyc_GJBR_6139_MONOMER or MetaCyc_GJBR_6142_MONOMER

567. MNXR19333_i, EC 1.13.12.16
   nitroethane + dioxygen <-> nitrite + acetaldehyde + MNXM9214_i  (intracellular)
   Genes: MetaCyc_GJBR_4510_MONOMER or MetaCyc_GJBR_4511_MONOMER or MetaCyc_GJBR_4928_MONOMER

568. MNXR1047_i, EC 1.11.1.6
   2 H2O + acetaldehyde <-> hydrogen peroxide + ethanol  (intracellular)
   Genes: MetaCyc_GJBR_2379_MONOMER or MetaCyc_GJBR_6124_MONOMER or MetaCyc_GJBR_6443_MONOMER

569. MNXR23435_i, EC 3.1.3.1
   ethanol + phosphate <-> ethyl phosphate(2-) + H2O  (intracellular)
   Genes: MetaCyc_GJBR_242_MONOMER

570. MNXR62049_i, EC 1.9.6.1
   nitrite + ferricytochrome <-> nitrate + ferrocytochrome  (intracellular)
   Genes: MetaCyc_GJBR_1788_MONOMER or MetaCyc_GJBR_1789_MONOMER or MetaCyc_GJBR_6545_MONOMER

571. superoxide:superoxide oxidoreductase, EC 1.15.1.1
   2 H(+) + 2 superoxide <-> hydrogen peroxide + dioxygen  (intracellular)
   Genes: MetaCyc_GJBR_1287_MONOMER

572. MNXR21245_i
   H2O + N5-hydroxy-L-ornithine <-> H(+) + L-ornithinium(1+) + dioxygen  (intracellular)
   Genes: MetaCyc_GJBR_1050_MONOMER

573. MNXR26753_i, EC 1.10.3.9
   2 plastoquinol-9 + dioxygen <-> 2 plastoquinone-9 + 2 H2O + 4 hnu  (intracellular)

574. Plastoquinol:oxidized-plastocyanin oxidoreductase, EC 1.10.9.1, 1.10.99.1
   2 H(+) + plastoquinol-9 + 2 an oxidized plastocyanin <-> 4 H(+) + plastoquinone-9 + 2 a reduced plastocyanin  (intracellular)

575. MNXR22015_i, EC 1.3.5.5
   plastoquinol-9 + 9,9',15-tri-cis-zeta-carotene <-> plastoquinone-9 + 15,9'-di-cis-phytofluene  (intracellular)
   Genes: MetaCyc_GJBR_2823_MONOMER or MetaCyc_GJBR_5898_MONOMER or MetaCyc_GJBR_6180_MONOMER

576. MNXR22014_i, EC 1.3.5.5
   plastoquinol-9 + 15,9'-di-cis-phytofluene <-> plastoquinone-9 + 15-cis-phytoene  (intracellular)
   Genes: MetaCyc_GJBR_2823_MONOMER or MetaCyc_GJBR_5898_MONOMER or MetaCyc_GJBR_6180_MONOMER

577. MNXR21412_i, EC 1.3.5.5
   2 plastoquinol-9 + 9,9',15-tri-cis-zeta-carotene <-> 2 plastoquinone-9 + 15-cis-phytoene  (intracellular)
   Genes: MetaCyc_GJBR_2823_MONOMER or MetaCyc_GJBR_5898_MONOMER or MetaCyc_GJBR_6180_MONOMER

578. MNXR62581_i, EC 1.6.5.2
   H(+) + plastoquinone-9 + NADPH <-> plastoquinol-9 + NADP(+)  (intracellular)
   Genes: MetaCyc_GJBR_5854_MONOMER

579. MNXR61944_i, EC 2.3.1.86
   H(+) + NADH(2-) + acetyl-CoA(4-) + NADPH + malonyl-CoA <-> CoA + CO(2) + acyl-CoA + NADP(+) + NAD(+)  (intracellular)
   Genes: MetaCyc_GJBR_651_MONOMER or MetaCyc_GJBR_915_MONOMER or MetaCyc_GJBR_935_MONOMER or MetaCyc_GJBR_2349_MONOMER or MetaCyc_GJBR_2781_MONOMER or MetaCyc_GJBR_3915_MONOMER or MetaCyc_GJBR_4189_MONOMER or MetaCyc_GJBR_6837_MONOMER or MetaCyc_GJBR_7189_MONOMER or MetaCyc_GJBR_7276_MONOMER

580. MNXR22988_i, EC 6.2.1.3
   diphosphate(3-) + AMP + acyl-CoA <-> CoA + ATP + oleate  (intracellular)
   Genes: MetaCyc_GJBR_1070_MONOMER or MetaCyc_GJBR_1942_MONOMER or MetaCyc_GJBR_2784_MONOMER or MetaCyc_GJBR_6832_MONOMER or MetaCyc_GJBR_747_MONOMER or MetaCyc_GJBR_4935_MONOMER or MetaCyc_GJBR_5466_MONOMER or MetaCyc_GJBR_6667_MONOMER or MetaCyc_GJBR_6787_MONOMER

581. MNXR2010_i, EC 6.2.1.3
   diphosphate(3-) + AMP + oleoyl-CoA(4-) <-> CoA + ATP + oleate  (intracellular)
   Genes: MetaCyc_GJBR_1070_MONOMER or MetaCyc_GJBR_1942_MONOMER or MetaCyc_GJBR_2784_MONOMER or MetaCyc_GJBR_6832_MONOMER or MetaCyc_GJBR_747_MONOMER or MetaCyc_GJBR_4935_MONOMER or MetaCyc_GJBR_5466_MONOMER or MetaCyc_GJBR_6667_MONOMER or MetaCyc_GJBR_6787_MONOMER

582. MNXR62631_i, EC 3.1.1.3
   H2O + a dietary all-trans-retinyl ester <-> oleate + all-trans-retinol  (intracellular)
   Genes: MetaCyc_GJBR_1047_MONOMER or MetaCyc_GJBR_4037_MONOMER or MetaCyc_GJBR_4820_MONOMER or MetaCyc_GJBR_6371_MONOMER

583. MNXR22237_i, EC 3.1.1.1
   H2O + an all-trans-retinyl ester <-> oleate + all-trans-retinol  (intracellular)
   Genes: MetaCyc_GJBR_1639_MONOMER or MetaCyc_GJBR_6916_MONOMER or MetaCyc_GJBR_2393_MONOMER

584. 2-oxo-acid carboxy-lyase (aldehyde-forming), EC 4.1.1.1
   H(+) + a 2-oxocarboxylate <-> CO(2) + aldehyde  (intracellular)
   Genes: MetaCyc_GJBR_168_MONOMER

585. MNXR63782_i, EC 1.4.3.4
   H2O + dioxygen + monoamine <-> hydrogen peroxide + aldehyde + an alkylamine  (intracellular)
   Genes: MetaCyc_GJBR_1073_MONOMER or MetaCyc_GJBR_2074_MONOMER or MetaCyc_GJBR_2597_MONOMER

586. MNXR64084_i, EC 2.3.1.41
   a cis-delta15-C34:1-[acp] + a malonyl-[acp] <-> a cis-delta17-3-oxo-C36:1-[acp] + CO(2) + holo-[acyl-carrier protein]  (intracellular)
   Genes: MetaCyc_GJBR_65_MONOMER or MetaCyc_GJBR_3352_MONOMER or MetaCyc_GJBR_3353_MONOMER or MetaCyc_GJBR_3644_MONOMER or MetaCyc_GJBR_4427_MONOMER

587. MNXR64009_i, EC 2.3.1.41
   a cis-delta17-C36:1-[acp] + a malonyl-[acp] <-> a cis-delta19-3-oxo-C38:1-[acp] + CO(2) + holo-[acyl-carrier protein]  (intracellular)
   Genes: MetaCyc_GJBR_65_MONOMER or MetaCyc_GJBR_3352_MONOMER or MetaCyc_GJBR_3353_MONOMER or MetaCyc_GJBR_3644_MONOMER or MetaCyc_GJBR_4427_MONOMER

588. MNXR64020_i, EC 2.3.1.41
   a cis-delta11-3-oxo-C30:1-[acp] + CO(2) + holo-[acyl-carrier protein] <-> a cis-delta9-C28:1-[acp] + a malonyl-[acp]  (intracellular)
   Genes: MetaCyc_GJBR_65_MONOMER or MetaCyc_GJBR_3352_MONOMER or MetaCyc_GJBR_3353_MONOMER or MetaCyc_GJBR_3644_MONOMER or MetaCyc_GJBR_4427_MONOMER

589. MNXR64045_i, EC 2.3.1.41
   a cis-delta5-C24:1-[acp] + a malonyl-[acp] <-> a cis-delta7-3-oxo-C26:1-[acp] + CO(2) + holo-[acyl-carrier protein]  (intracellular)
   Genes: MetaCyc_GJBR_65_MONOMER or MetaCyc_GJBR_3352_MONOMER or MetaCyc_GJBR_3353_MONOMER or MetaCyc_GJBR_3644_MONOMER or MetaCyc_GJBR_4427_MONOMER

590. MNXR64034_i, EC 2.3.1.41
   a cis-delta11-C30:1-[acp] + a malonyl-[acp] <-> a cis-delta13-3-oxo-C32:1-[acp] + CO(2) + holo-[acyl-carrier protein]  (intracellular)
   Genes: MetaCyc_GJBR_65_MONOMER or MetaCyc_GJBR_3352_MONOMER or MetaCyc_GJBR_3353_MONOMER or MetaCyc_GJBR_3644_MONOMER or MetaCyc_GJBR_4427_MONOMER

591. MNXR64047_i, EC 2.3.1.41
   a cis-delta13-C32:1-[acp] + a malonyl-[acp] <-> a cis-delta15-3-oxo-C34:1-[acp] + CO(2) + holo-[acyl-carrier protein]  (intracellular)
   Genes: MetaCyc_GJBR_65_MONOMER or MetaCyc_GJBR_3352_MONOMER or MetaCyc_GJBR_3353_MONOMER or MetaCyc_GJBR_3644_MONOMER or MetaCyc_GJBR_4427_MONOMER

592. MNXR64038_i, EC 2.3.1.41
   a cis-docos-3-enoyl-[acp] + a malonyl-[acp] <-> a cis-delta5-3-oxo-C24:1-[acp] + CO(2) + holo-[acyl-carrier protein]  (intracellular)
   Genes: MetaCyc_GJBR_65_MONOMER or MetaCyc_GJBR_3352_MONOMER or MetaCyc_GJBR_3353_MONOMER or MetaCyc_GJBR_3644_MONOMER or MetaCyc_GJBR_4427_MONOMER

593. MNXR61508_i, EC 2.3.1.41
   CO(2) + a 3-oxoacyl-[acp] + holo-[acyl-carrier protein] <-> a malonyl-[acp] + acyl-[acyl-carrier protein]  (intracellular)
   Genes: MetaCyc_GJBR_65_MONOMER or MetaCyc_GJBR_3352_MONOMER or MetaCyc_GJBR_3353_MONOMER or MetaCyc_GJBR_3644_MONOMER or MetaCyc_GJBR_4427_MONOMER

594. RXN3O-1803
   a palmitoyl-[acp] + a malonyl-[acp] <-> a 3-oxo-stearoyl-[acp] + CO(2) + holo-[acyl-carrier protein]  (intracellular)
   Genes: MetaCyc_GJBR_65_MONOMER or MetaCyc_GJBR_651_MONOMER or MetaCyc_GJBR_915_MONOMER or MetaCyc_GJBR_935_MONOMER or MetaCyc_GJBR_2349_MONOMER or MetaCyc_GJBR_2781_MONOMER or MetaCyc_GJBR_3352_MONOMER or MetaCyc_GJBR_3353_MONOMER or MetaCyc_GJBR_3644_MONOMER or MetaCyc_GJBR_3915_MONOMER or MetaCyc_GJBR_4189_MONOMER or MetaCyc_GJBR_4427_MONOMER or MetaCyc_GJBR_6837_MONOMER or MetaCyc_GJBR_7189_MONOMER or MetaCyc_GJBR_7276_MONOMER

595. MNXR36837_i, EC 2.3.1.41
   CO(2) + a 3-oxoacyl-[acp] + holo-[acyl-carrier protein] <-> a 2,3,4-saturated fatty acyl-[acp] + a malonyl-[acp]  (intracellular)
   Genes: MetaCyc_GJBR_65_MONOMER or MetaCyc_GJBR_651_MONOMER or MetaCyc_GJBR_915_MONOMER or MetaCyc_GJBR_935_MONOMER or MetaCyc_GJBR_2349_MONOMER or MetaCyc_GJBR_2781_MONOMER or MetaCyc_GJBR_3352_MONOMER or MetaCyc_GJBR_3353_MONOMER or MetaCyc_GJBR_3644_MONOMER or MetaCyc_GJBR_3915_MONOMER or MetaCyc_GJBR_4189_MONOMER or MetaCyc_GJBR_4427_MONOMER or MetaCyc_GJBR_6837_MONOMER or MetaCyc_GJBR_7189_MONOMER or MetaCyc_GJBR_7276_MONOMER

596. MNXR20330_i, EC 1.3.1.9
   H(+) + NADH(2-) + a trans-2-enoyl-[acyl-carrier protein] <-> a 2,3,4-saturated fatty acyl-[acp] + NAD(+)  (intracellular)
   Genes: MetaCyc_GJBR_63_MONOMER or MetaCyc_GJBR_2360_MONOMER or MetaCyc_GJBR_2526_MONOMER

597. MNXR20331_i, EC 1.3.1.10
   H(+) + a trans-2-enoyl-[acyl-carrier protein] + NADPH <-> NADP(+) + a 2,3,4-saturated fatty acyl-[acp]  (intracellular)
   Genes: MetaCyc_GJBR_651_MONOMER or MetaCyc_GJBR_915_MONOMER or MetaCyc_GJBR_935_MONOMER or MetaCyc_GJBR_2349_MONOMER or MetaCyc_GJBR_2781_MONOMER or MetaCyc_GJBR_3915_MONOMER or MetaCyc_GJBR_4189_MONOMER or MetaCyc_GJBR_6837_MONOMER or MetaCyc_GJBR_7189_MONOMER or MetaCyc_GJBR_7276_MONOMER

598. N,N-dimethylaniline,NADPH:oxygen oxidoreductase(N-oxide-forming), EC 1.14.13.8
   H2O + N,N-dimethylaniline N-oxide + NADP(+) <-> H(+) + dioxygen + N,N-dimethylaniline + NADPH  (intracellular)
   Genes: MetaCyc_GJBR_621_MONOMER or MetaCyc_GJBR_5441_MONOMER or MetaCyc_GJBR_6023_MONOMER

599. MNXR20883_i, EC 1.13.11.8
   H(+) + 6-chloro-2-hydroxy-4-carboxymuconate-6-semialdehyde <-> dioxygen + 5-chloroprotocatechuate  (intracellular)
   Genes: MetaCyc_GJBR_2084_MONOMER or MetaCyc_GJBR_2571_MONOMER or MetaCyc_GJBR_2572_MONOMER or MetaCyc_GJBR_2601_MONOMER or MetaCyc_GJBR_2602_MONOMER

600. MNXR56783_i, EC 1.10.3.3
   2 H2O + 4 Ascorbate radical <-> 4 H(+) + 4 ascorbate + dioxygen  (intracellular)
   Genes: MetaCyc_GJBR_6253_MONOMER

601. MNXR57496_i, EC 1.11.1.11
   H(+) + ascorbate + L-dehydroascorbate <-> 2 Ascorbate radical  (intracellular)

602. MNXR56782_i, EC 1.11.1.11
   2 H2O + 2 Ascorbate radical <-> 2 H(+) + 2 ascorbate + hydrogen peroxide  (intracellular)

603. MNXR22154_i, EC 1.11.1.11
   H(+) + 2 ascorbate + hydrogen peroxide <-> ascorbate + 2 H2O + L-dehydroascorbate  (intracellular)

604. MNXR22392_i
   H(+) + H2O + L-dehydroascorbate <-> dehydroascorbate (bicyclic form)  (intracellular)

605. MNXR22391_i
   H(+) + 2,3-diketogulonate <-> dehydroascorbate (bicyclic form)  (intracellular)

606. MNXR22393_i
   3 H(+) + L-threonate + oxalate(2-) <-> hydrogen peroxide + dehydroascorbate (bicyclic form)  (intracellular)

607. MNXR22397_i
   3 H(+) + cyclic-2,3-O-oxalyl-L-threonate <-> dehydroascorbate (bicyclic form)  (intracellular)

608. MNXR37809_i, EC 1.13.11.11, 1.13.11.52
   2 H(+) + dioxygen + L-tryptophan zwitterion <-> N-formylkynurenine  (intracellular)
   Genes: MetaCyc_GJBR_6245_MONOMER

609. MNXR37029_i, EC 3.5.1.9
   H2O + N-formylkynurenine <-> 3 H(+) + L-kynurenine zwitterion + formate  (intracellular)
   Genes: MetaCyc_GJBR_6244_MONOMER

610. GTP 7,8-8,9-dihydrolase, EC 3.5.4.16
   H2O + GTP <-> H(+) + formate + 7,8-dihydroneopterin 3'-triphosphate(4-)  (intracellular)
   Genes: MetaCyc_GJBR_4280_MONOMER or MetaCyc_GJBR_2815_MONOMER or MetaCyc_GJBR_4964_MONOMER

611. MNXR61948_i, EC 3.1.2.10
   H2O + formyl-CoA <-> H(+) + CoA + formate  (intracellular)

612. MNXR37353_i, EC 4.1.2.44
   H(+) + H2O + 2,3-dihydroxy-2,3-dihydrobenzoyl-CoA(4-) <-> formate + 3,4-dehydroadipyl-CoA semialdehyde  (intracellular)
   Genes: MetaCyc_GJBR_717_MONOMER

613. MNXR20824_i, EC 3.5.4.n2
   H2O + GTP <-> H(+) + diphosphate(3-) + 7,8-dihydro-D-neopterin 2',3'-cyclic phosphate(1-) + formate  (intracellular)
   Genes: MetaCyc_GJBR_4280_MONOMER

614. MNXR63855_i, EC 2.8.3.16
   formate + oxalyl-CoA(5-) <-> oxalate(2-) + formyl-CoA  (intracellular)
   Genes: MetaCyc_GJBR_106_MONOMER or MetaCyc_GJBR_2505_MONOMER or MetaCyc_GJBR_2664_MONOMER or MetaCyc_GJBR_2956_MONOMER or MetaCyc_GJBR_2961_MONOMER or MetaCyc_GJBR_3398_MONOMER or MetaCyc_GJBR_5472_MONOMER or MetaCyc_GJBR_5511_MONOMER or MetaCyc_GJBR_6392_MONOMER or MetaCyc_GJBR_6405_MONOMER

615. MNXR62057_i, EC 4.1.1.8
   H(+) + oxalyl-CoA(5-) <-> CO(2) + formyl-CoA  (intracellular)
   Genes: MetaCyc_GJBR_2962_MONOMER

616. R03758, EC 1.1.1.103
   2 H(+) + L-2-amino-3-oxobutanoate <-> ammonioacetone + CO(2)  (intracellular)

617. MNXR24053_i
   CO(2) + Cl(-) + protoanemonin <-> (2-chloro-5-oxo-2,5-dihydro-2-furyl)acetate  (intracellular)

618. MNXR13050_i
   H2O + (2-chloro-5-oxo-2,5-dihydro-2-furyl)acetate <-> 2 H(+) + Cl(-) + maleylacetate  (intracellular)

619. chloride:hydrogen-peroxide oxidoreductase, EC 1.11.1.10, 1.11.1.-
   2 H2O + chloride salt <-> H(+) + hydrogen peroxide + A + Cl(-)  (intracellular)
   Genes: MetaCyc_GJBR_1811_MONOMER or MetaCyc_GJBR_2182_MONOMER or MetaCyc_GJBR_4464_MONOMER

620. MNXR61712_i, EC 3.2.1.52
   an N-acetyl-β-D-hexosaminide + H2O <-> an N-acetyl-β-D-hexosamine + A  (intracellular)
   Genes: MetaCyc_GJBR_4129_MONOMER or MetaCyc_GJBR_4219_MONOMER

621. MNXR20884_i
   H(+) + 2-oxo-2H-pyran-4,6-dicarboxylate + Cl(-) <-> 6-chloro-2-hydroxy-4-carboxymuconate-6-semialdehyde  (intracellular)

622. RXN-13824
   precorrin-6B + S-adenosyl-L-methionine <-> precorrin-7: C44H52N4O14 + S-adenosyl-L-homocysteine + CO(2) + 3 H(+)  (intracellular)
   Genes: MetaCyc_GJBR_2996_MONOMER

623. MNXR63937_i
   S-adenosyl-L-homocysteine + a protein containing methylthiolated aspartate <-> S-adenosyl-L-methionine + protein polypeptide chain  (intracellular)
   Genes: MetaCyc_GJBR_3957_MONOMER

624. MNXR61742_i, EC 3.4.11.15, 3.4.11.20, 3.4.11.21, 3.4.11.3, 3.4.11.6, 3.4.18.1, 3.4.21.-, 3.4.21.1, 3.4.21.10, 3.4.21.100, 3.4.21.102, 3.4.21.103, 3.4.21.106, 3.4.21.107, 3.4.21.108, 3.4.21.109, 3.4.21.112, 3.4.21.117, 3.4.21.118, 3.4.21.12, 3.4.21.19, 3.4.21.2, 3.4.21.20, 3.4.21.25, 3.4.21.26, 3.4.21.3, 3.4.21.34, 3.4.21.35, 3.4.21.36, 3.4.21.37, 3.4.21.39, 3.4.21.4, 3.4.21.48, 3.4.21.49, 3.4.21.50, 3.4.21.53, 3.4.21.57, 3.4.21.59, 3.4.21.61, 3.4.21.62, 3.4.21.63, 3.4.21.64, 3.4.21.65, 3.4.21.66, 3.4.21.67, 3.4.21.70, 3.4.21.71, 3.4.21.76, 3.4.21.78, 3.4.21.79, 3.4.21.80, 3.4.21.81, 3.4.21.82, 3.4.21.90, 3.4.21.91, 3.4.21.92, 3.4.21.93, 3.4.21.94, 3.4.21.96, 3.4.21.97, 3.4.21.99, 3.4.22.1, 3.4.22.10, 3.4.22.15, 3.4.22.16, 3.4.22.2, 3.4.22.25, 3.4.22.27, 3.4.22.3, 3.4.22.30, 3.4.22.31, 3.4.22.32, 3.4.22.33, 3.4.22.34, 3.4.22.35, 3.4.22.37, 3.4.22.38, 3.4.22.39, 3.4.22.41, 3.4.22.42, 3.4.22.43, 3.4.22.44, 3.4.22.46, 3.4.22.47, 3.4.22.48, 3.4.22.50, 3.4.22.51, 3.4.22.52, 3.4.22.6, 3.4.22.67, 3.4.22.7, 3.4.22.8, 3.4.23.1, 3.4.23.12, 3.4.23.16, 3.4.23.18, 3.4.23.19, 3.4.23.2, 3.4.23.20, 3.4.23.21, 3.4.23.22, 3.4.23.23, 3.4.23.24, 3.4.23.25, 3.4.23.26, 3.4.23.28, 3.4.23.29, 3.4.23.3, 3.4.23.30, 3.4.23.31, 3.4.23.32, 3.4.23.34, 3.4.23.40, 3.4.23.41, 3.4.23.42, 3.4.23.44, 3.4.23.47, 3.4.23.49, 3.4.23.5, 3.4.24.1, 3.4.24.11, 3.4.24.12, 3.4.24.15, 3.4.24.17, 3.4.24.18, 3.4.24.20, 3.4.24.21, 3.4.24.22, 3.4.24.23, 3.4.24.24, 3.4.24.25, 3.4.24.26, 3.4.24.27, 3.4.24.28, 3.4.24.29, 3.4.24.30, 3.4.24.31, 3.4.24.33, 3.4.24.34, 3.4.24.35, 3.4.24.36, 3.4.24.37, 3.4.24.38, 3.4.24.39, 3.4.24.40, 3.4.24.41, 3.4.24.42, 3.4.24.43, 3.4.24.44, 3.4.24.45, 3.4.24.46, 3.4.24.47, 3.4.24.48, 3.4.24.49, 3.4.24.50, 3.4.24.51, 3.4.24.52, 3.4.24.53, 3.4.24.54, 3.4.24.6, 3.4.24.60, 3.4.24.61, 3.4.24.62, 3.4.24.63, 3.4.24.65, 3.4.24.66, 3.4.24.67, 3.4.24.69, 3.4.24.72, 3.4.24.73, 3.4.24.74, 3.4.24.78, 3.4.24.81, 3.4.24.83, 3.4.24.85, 3.4.25.1, 5.3.4.1
   protein polypeptide chain <-> a peptide  (intracellular)
   Genes: MetaCyc_GJBR_142_MONOMER or MetaCyc_GJBR_620_MONOMER or MetaCyc_GJBR_1065_MONOMER or MetaCyc_GJBR_2250_MONOMER or MetaCyc_GJBR_3592_MONOMER or MetaCyc_GJBR_4706_MONOMER or MetaCyc_GJBR_4823_MONOMER or MetaCyc_GJBR_3393_MONOMER or MetaCyc_GJBR_4364_MONOMER or MetaCyc_GJBR_7471_MONOMER or MetaCyc_GJBR_2213_MONOMER or MetaCyc_GJBR_7056_MONOMER or MetaCyc_GJBR_4365_MONOMER or MetaCyc_GJBR_4366_MONOMER or MetaCyc_GJBR_4567_MONOMER or MetaCyc_GJBR_6327_MONOMER or MetaCyc_GJBR_668_MONOMER or MetaCyc_GJBR_6121_MONOMER or MetaCyc_GJBR_400_MONOMER or MetaCyc_GJBR_4282_MONOMER

625. MNXR61756_i, EC 3.4.14.2, 3.4.14.4, 3.4.15.1, 3.4.15.4, 3.4.15.5
   H2O + oligopeptide <-> a peptide + dipeptide  (intracellular)
   Genes: MetaCyc_GJBR_1301_MONOMER

626. MNXR61746_i, EC 3.4.11.4
   H2O + tripeptide <-> an L-amino acid + dipeptide  (intracellular)
   Genes: MetaCyc_GJBR_4358_MONOMER

627. MNXR61739_i, EC 3.4.11.1, 3.4.11.14, 3.4.11.16, 3.4.11.9, 3.4.16.5, 3.4.17.1, 3.4.17.18, 3.4.17.19
   H2O + a peptide <-> an L-amino acid + a peptide  (intracellular)
   Genes: MetaCyc_GJBR_3656_MONOMER or MetaCyc_GJBR_6753_MONOMER or MetaCyc_GJBR_5900_MONOMER

628. MNXR36926_i, EC 3.4.13.9
   L-proline + an L-amino acid <-> a dipeptide with proline at carboxy terminal + H2O  (intracellular)
   Genes: MetaCyc_GJBR_891_MONOMER

629. MNXR61958_i, EC 2.3.2.2
   5-L-glutamyl amino acid + a peptide <-> a (5-L-glutamyl)-L-peptide + an L-amino acid  (intracellular)
   Genes: MetaCyc_GJBR_313_MONOMER or MetaCyc_GJBR_2105_MONOMER or MetaCyc_GJBR_2710_MONOMER or MetaCyc_GJBR_6243_MONOMER or MetaCyc_GJBR_6428_MONOMER or MetaCyc_GJBR_7317_MONOMER

630. MNXR61806_i, EC 3.4.24.32, 3.5.1.28
   H2O + peptidoglycan <-> N-acetylmuramate + a peptide  (intracellular)
   Genes: MetaCyc_GJBR_4017_MONOMER

631. MNXR61786_i, EC 3.4.21.89
   H2O + a peptide with a leader sequence <-> a leader sequence + a peptide  (intracellular)
   Genes: MetaCyc_GJBR_790_MONOMER or MetaCyc_GJBR_4480_MONOMER

632. MNXR61811_i, EC 3.4.24.64
   a mitochondrial preprotein including a mitochondrial targeting sequence <-> a processed mitochondrial protein + a peptide  (intracellular)
   Genes: MetaCyc_GJBR_7488_MONOMER

633. MNXR61807_i, EC 3.4.24.-, 3.4.24.55, 3.4.24.76, 3.4.24.77
   H2O + protein polypeptide chain <-> a peptide  (intracellular)
   Genes: MetaCyc_GJBR_2213_MONOMER or MetaCyc_GJBR_7056_MONOMER